A KEGG organism pathway
Organism: Gardnerella vaginalis 409-05 (Prokaryotes > Bacteria > Actinomycetota > Gardnerella)
Derived from the reference map by orthology, which does not show that the pathway is active here.
Only part of this genome's gene assignments is listed here.

## Reactions
- 6-(Hydroxymethyl)-7,8-dihydropterin => 6-Hydroxymethyl-7,8-dihydropterin diphosphate. ATP + 6-(Hydroxymethyl)-7,8-dihydropterin <=> AMP + 6-Hydroxymethyl-7,8-dihydropterin diphosphate (R03503, EC 2.7.6.3). Catalysed by 2-amino-4-hydroxy-6-hydroxymethyldihydropteridine diphosphokinase: folK (HMPREF0424_0664).
- 6-(Hydroxymethyl)-7,8-dihydropterin => Dihydropteroate. 6-(Hydroxymethyl)-7,8-dihydropterin + 4-Aminobenzoate <=> Dihydropteroate + H2O (R03066, EC 2.5.1.15). Catalysed by dihydropteroate synthase: folP (HMPREF0424_0665).
- 6-Hydroxymethyl-7,8-dihydropterin diphosphate => Dihydropteroate. 6-Hydroxymethyl-7,8-dihydropterin diphosphate + 4-Aminobenzoate <=> Diphosphate + Dihydropteroate (R03067, EC 2.5.1.15). Catalysed by dihydropteroate synthase: folP.
- Dihydropteroate => Dihydrofolate. ATP + Dihydropteroate + L-Glutamate <=> ADP + Orthophosphate + Dihydrofolate (R02237, EC 6.3.2.12, 6.3.2.17). Catalysed by dihydrofolate synthase / folylpolyglutamate synthase: folC (HMPREF0424_0464).
- Dihydrofolate <=> Tetrahydrofolate. Tetrahydrofolate + NAD+ <=> Dihydrofolate + NADH + H+ (R00936, EC 1.5.1.3). Catalysed by dihydrofolate reductase: folA (HMPREF0424_0405).
- Dihydrofolate <=> Tetrahydrofolate. Tetrahydrofolate + NADP+ <=> Dihydrofolate + NADPH + H+ (R00939, EC 1.5.1.3). Catalysed by dihydrofolate reductase: folA.
- Dihydrofolate <=> Folate. Dihydrofolate + NAD+ <=> Folate + NADH + H+ (R02235, EC 1.5.1.3). Catalysed by dihydrofolate reductase: folA.
- Folate => Tetrahydrofolate. Tetrahydrofolate + 2 NAD+ <=> Folate + 2 NADH + 2 H+ (R00937, EC 1.5.1.3). Catalysed by dihydrofolate reductase: folA.
- Tetrahydrofolate <=> THF-L-glutamate. ATP + Tetrahydrofolate + L-Glutamate <=> ADP + Orthophosphate + THF-L-glutamate (R00942, EC 6.3.2.17). Catalysed by dihydrofolate synthase / folylpolyglutamate synthase: folC.
- Folate => Tetrahydrofolate. Tetrahydrofolate + 2 NADP+ <=> Folate + 2 NADPH + 2 H+ (R00940, EC 1.5.1.3). Catalysed by dihydrofolate reductase: folA.
- Dihydrofolate <=> Folate. Dihydrofolate + NADP+ <=> Folate + NADPH + H+ (R02236, EC 1.5.1.3). Catalysed by dihydrofolate reductase: folA.
- 7,8-Dihydrobiopterin => Tetrahydrobiopterin. Tetrahydrobiopterin + NADP+ <=> 7,8-Dihydrobiopterin + NADPH + H+ (R11765, EC 1.5.1.3). Catalysed by dihydrofolate reductase: folA.
- THF-polyglutamate <=> THF-polyglutamate. ATP + THF-polyglutamate(n) + L-Glutamate <=> ADP + Orthophosphate + THF-polyglutamate(n+1) (R04241, EC 6.3.2.17). Catalysed by dihydrofolate synthase / folylpolyglutamate synthase: folC.

The pathway described above: Folate biosynthesis - Gardnerella vaginalis 409-05
KEGG pathway gva00790
Class: Metabolism > Metabolism of cofactors and vitamins
